One subsystem of B_wexlerae (DriesClose/Validation-PaRMMoSaHN), a genome-scale metabolic model of an organism or community that the file does not name: 4 reactions and 1 gene.

- ATP + CoA + Acetate => PPi + H+ + AMP + Acetyl-CoA in the cytosol. Acetate:CoA ligase (AMP-forming) (EC 6.2.1.1), no gene assigned. KEGG R00235; MetaNetX MNXR95413.
- ATP + Acetate => PPi + Acetyl adenylate in the cytosol. ATP:acetate adenylyltransferase (EC 6.2.1.1), no gene assigned. KEGG R00316; MetaNetX MNXR105307.
- CoA + Acetyl adenylate => H+ + AMP + Acetyl-CoA in the cytosol. acetyl adenylate:CoA acetyltransferase (EC 6.2.1.1), no gene assigned. KEGG R00236; MetaNetX MNXR105304.
- ATP + H2CO3 + Geranoyl-CoA <=> Phosphate + H+ + ADP + Isohexenyl-glutaconyl-CoA in the cytosol. geranoyl-CoA:carbon-dioxide ligase (ADP-forming) (EC 6.4.1.5), encoded by KMAKEL_19630. KEGG R03494; MetaNetX MNXR108209.

Subsystem: cis-genanyl-CoA degradation